A KEGG organism pathway
Organism: Shewanella baltica OS678 (Prokaryotes > Bacteria > other Gammaproteobacteria > Shewanella)
Projected from a reference pathway through KEGG orthologs, so not all of it need apply to this organism.

[Interactions and regulation (reference wiring, genes placed by orthology)]
  Sulfate/Thiosulfate is linked to the complex of Sbal678_1125 [cysA] + Sbal678_1126 [cysW] + Sbal678_1127 [cysU] + Sbal678_1128 [cysP] (relation type not given).
  Orthophosphate is linked to the complex of Sbal678_1605 [pstB] + Sbal678_1604 [pstA] + Sbal678_1603 [pstC] + Sbal678_1440 [pstS] (relation type not given).
  Tungstate is linked to the complex of Sbal678_4488 [tupC] + Sbal678_4487 [tupB] + Sbal678_4486 [tupA] (relation type not given).
  Sodium cation is linked to the complex of Sbal678_0079 [natA] + Sbal678_0078 [natB] (relation type not given).
  Fe3+ is linked to the complex of Sbal678_3845 [afuC] + Sbal678_3846 [afuB] + Sbal678_3847 [afuA] (relation type not given).
  Molybdate is linked to the complex of Sbal678_0698 [modF] + Sbal678_0298 [modC]/Sbal678_0852 [modC] + Sbal678_0297 [modB]/Sbal678_0853 [modB] + Sbal678_0296 [modA]/Sbal678_0854 [modA]/Sbal678_0728 [modA] (relation type not given).
  Lipoprotein is linked to the complex of Sbal678_2509 [lolD] + Sbal678_2508 [lolC_E_F]/Sbal678_2510 [lolC_E_F] (relation type not given).
  Putrescine is linked to the complex of Sbal678_1232 [potI] + Sbal678_1230 [potG] + Sbal678_1229 [potF] + Sbal678_1231 [potH] (relation type not given).
  L-Arginine/L-Lysine/L-Histidine is linked to the complex of Sbal678_1013 [artP] + Sbal678_1012 [artQ] + Sbal678_1011 [artR] (relation type not given).
  Lipopolysaccharide is linked to the complex of Sbal678_0735 [lptB] + Sbal678_3267 [lptG] + Sbal678_3268 [lptF] (relation type not given).
  Heme is linked to the complex of Sbal678_0237 [ccmA] + Sbal678_0236 [ccmB] + Sbal678_0235 [ccmC] (relation type not given).
  Betaine/Choline/L-Proline is linked to the complex of Sbal678_2078 [proW] + Sbal678_2077 [proX] (relation type not given).
  Phospholipid is linked to the complex of Sbal678_0740 [mlaF] + Sbal678_0741 [mlaE] + Sbal678_0743 [mlaC] + Sbal678_0742 [mlaD] + Sbal678_0744 [mlaB] (relation type not given).
  Vitamin B12 is linked to Sbal678_1043 [btuF] (relation type not given).
  AI-2/D-Ribose/D-Xylose is linked to Sbal678_3553 [rbsB] (relation type not given).
  Biotin is linked to Sbal678_4477 [ecfT] (relation type not given).

[Genes]
  Sbal678_1128: sulfate ABC transporter, periplasmic sulfate-binding protein [K02048]
  Sbal678_1127: sulfate ABC transporter, inner membrane subunit CysT [K02046]
  Sbal678_1126: sulfate ABC transporter, inner membrane subunit CysW [K02047]
  Sbal678_1125: sulfate ABC transporter, ATPase subunit [K02045; EC 7.3.2.3]
  Sbal678_4486: extracellular solute-binding protein family 1 [K05772]
  Sbal678_4487: binding-protein-dependent transport systems inner membrane component [K05773]
  Sbal678_4488: ABC transporter related protein [K06857; EC 7.3.2.6]
  Sbal678_0296: molybdenum ABC transporter, periplasmic molybdate-binding protein [K02020]
  Sbal678_0854: molybdenum ABC transporter, periplasmic molybdate-binding protein [K02020]
  Sbal678_0728: molybdenum ABC transporter, periplasmic molybdate-binding protein [K02020]
  Sbal678_0297: molybdate ABC transporter, inner membrane subunit [K02018]
  Sbal678_0853: molybdate ABC transporter, inner membrane subunit [K02018]
  Sbal678_0298: ABC transporter related protein [K02017; EC 7.3.2.5]
  Sbal678_0852: molybdate ABC transporter, ATPase subunit [K02017; EC 7.3.2.5]
  Sbal678_0698: ABC transporter related protein [K05776]
  Sbal678_3847: extracellular solute-binding protein family 1 [K02012]
  Sbal678_3846: binding-protein-dependent transport systems inner membrane component [K02011]
  Sbal678_3845: ABC transporter related protein [K02010; EC 7.2.2.7]
  Sbal678_1229: extracellular solute-binding protein family 1 [K11073]
  Sbal678_1232: binding-protein-dependent transport systems inner membrane component [K11074]
  Sbal678_1231: binding-protein-dependent transport systems inner membrane component [K11075]
  Sbal678_1230: spermidine/putrescine ABC transporter ATPase subunit [K11076; EC 7.6.2.16]
  Sbal678_2077: Substrate-binding region of ABC-type glycine betaine transport system [K02002]
  Sbal678_2078: binding-protein-dependent transport systems inner membrane component [K02001]
  Sbal678_0743: toluene tolerance family protein [K07323]
  Sbal678_0742: Mammalian cell entry related domain protein [K02067]
  Sbal678_0741: protein of unknown function DUF140 [K02066]
  Sbal678_0744: SpoIIAA family protein [K07122]
  Sbal678_0740: ABC transporter related protein [K02065]
  Sbal678_3553: sugar-binding protein, putative [K10439]
  Sbal678_1440: phosphate binding protein [K02040]
  Sbal678_1603: binding-protein-dependent transport systems inner membrane component [K02037]
  Sbal678_1604: phosphate ABC transporter, inner membrane subunit PstA [K02038]
  Sbal678_1605: phosphate ABC transporter, ATPase subunit [K02036; EC 7.3.2.1]
  Sbal678_1013: extracellular solute-binding protein family 3 [K23059]
  Sbal678_1012: polar amino acid ABC transporter, inner membrane subunit [K17077]
  Sbal678_1011: ABC transporter related protein [K23060; EC 7.4.2.1]
  Sbal678_1678: extracellular solute-binding protein family 5 [K19226]
  Sbal678_1677: binding-protein-dependent transport systems inner membrane component [K19227]
  Sbal678_1676: binding-protein-dependent transport systems inner membrane component [K19228]
  Sbal678_1675: oligopeptide/dipeptide ABC transporter, ATPase subunit [K19229]
  Sbal678_1674: ABC transporter related protein [K19230]
  Sbal678_1043: periplasmic binding protein [K06858]
  Sbal678_4477: cobalt transport protein [K16785]
  Sbal678_0078: ABC-2 type transporter [K09696]
  Sbal678_0079: ABC transporter related protein [K09697; EC 7.2.2.4]
  Sbal678_2508: lipoprotein releasing system, transmembrane protein, LolC/E family [K09808]
  Sbal678_2510: lipoprotein releasing system, transmembrane protein, LolC/E family [K09808]
  Sbal678_2509: lipoprotein releasing system, ATP-binding protein [K09810; EC 7.6.2.-]
  Sbal678_0234: heme exporter protein CcmD [K02196]
  Sbal678_0235: heme exporter protein CcmC [K02195]
  Sbal678_0236: heme exporter protein CcmB [K02194]
  Sbal678_0237: heme exporter protein CcmA [K02193; EC 7.6.2.5]
  Sbal678_3268: permease YjgP/YjgQ family protein [K07091]
  Sbal678_3267: permease YjgP/YjgQ family protein [K11720]
  Sbal678_0735: ABC transporter related protein [K06861; EC 7.5.2.5]
  Sbal678_4024: copper ABC transporter, permease protein [K19341]
  Sbal678_4025: ABC transporter related protein [K19340]
  Sbal678_4326: protein of unknown function DUF214 [K09811]
  Sbal678_4327: cell division ATP-binding protein FtsE [K09812]
  Sbal678_1744: lipid A ABC exporter, fused ATPase and inner membrane subunits MsbA [K11085; EC 7.5.2.6]
  Sbal678_3856: ABC transporter related protein [K24821]
  Sbal678_2951: ABC transporter related protein [K18893]
  Sbal678_4132: type I secretion system ATPase [K12541]
  Sbal678_0934: ABC transporter, CydDC cysteine exporter (CydDC-E) family, permease/ATP-binding protein CydC [K16012]
  Sbal678_0933: ABC transporter, CydDC cysteine exporter (CydDC-E) family, permease/ATP-binding protein CydD [K16013]
  Sbal678_0857: ABC transporter related protein [K05685; EC 7.6.2.-]
  Sbal678_0651: ABC transporter related protein [K05685; EC 7.6.2.-]

This pathway is ABC transporters - Shewanella baltica OS678.
KEGG pathway sbt02010
Class: Environmental Information Processing > Membrane transport
